One subsystem of m9-EX_ttdca_e:3.19-myristic_acidContext_Model (extrevaro/e-merlin), a genome-scale metabolic model of Pseudomonas putida KT2440: 9 reactions and 8 genes.
The model file names no subsystems; reactions are grouped by the subsystem or pathway that their identifiers have in BiGG, VMH, KEGG or MetaCyc, so a group may be only a fragment of its pathway.

- D-Arabinose 5-phosphate + H2O + Phosphoenolpyruvate => 3-Deoxy-D-manno-octulosonate 8-phosphate + Phosphate in the cytosol. 3-deoxy -D-manno-octulosonic -acid 8-phosphate synthase (EC 2.5.1.55), encoded by PP_1611 or PP_1807.
- 3-Deoxy-D-manno-octulosonate 8-phosphate + H2O => 3-Deoxy-D-manno-2-octulosonate + Phosphate in the cytosol. 3-deoxy-manno-octulosonate-8-phosphatase (EC 3.1.3.45), encoded by PP_0956.
- CTP C9H12N3O14P3 + 3-Deoxy-D-manno-2-octulosonate => CMP-3-deoxy-D-manno-octulosonate + Diphosphate in the cytosol. 3-deoxy-manno-octulosonate cytidylyltransferase (EC 2.7.7.38), encoded by PP_1902.
- Sedoheptulose 7-phosphate => D-Glycero-D-manno-heptose 7-phosphate in the cytosol. Sedoheptulose 7-phosphate isomerase (EC 5.3.1.28), encoded by PP_1323.
- ATP C10H12N5O13P3 + D-Glycero-D-manno-heptose 7-phosphate => ADP C10H12N5O10P2 + H+ + D-Glycero-D-manno-heptose 1,7-bisphosphate in the cytosol. D-glycero-D-manno-heptose 7-phosphate kinase, encoded by PP_4934.
- D-Glycero-D-manno-heptose 1,7-bisphosphate + H2O => D-Glycero-D-manno-heptose 1-phosphate + Phosphate in the cytosol. D-glycero-D-manno-heptose 1,7-bisphosphate phosphatase, encoded by PP_0059.
- ATP C10H12N5O13P3 + H+ + D-Glycero-D-manno-heptose 1-phosphate => ADP-D-glycero-D-manno-heptose + Diphosphate in the cytosol. D-glycero-D-manno-hepose 1-phosphate adenyltransferase (EC 2.7.7.70), encoded by PP_4934.
- ADP-D-glycero-D-manno-heptose => ADP-L-glycero-D-manno-heptose in the cytosol. ADP-D-glycero-D-manno-heptose epimerase (EC 5.1.3.20), encoded by PP_0501.
- Undecaprenyl phosphate [periplasm] => Undecaprenyl phosphate [cytosol]. Undecaprenyl phosphate transport (cytoplasm to periplasm), no gene assigned.

Subsystem: Lipopolysaccharide Biosynthesis / Recycling